1316412.3 (emmamglass/PATHGENN): Pyrimidine metabolism
Organism: Streptococcus sp. HSISS3
65 reactions and 57 genes.
The model file names no subsystems; reactions are grouped by the subsystem or pathway that their identifiers have in BiGG, VMH, KEGG or MetaCyc, so a group may be only a fragment of its pathway.
The model names genes by KEGG entries, such as seqi:A6J79_06635. These are probably homologs, not this organism's own genes.

1. 3-Hydroxypropionate:Nadp+ Oxidoreductase (rxn16149_c), EC 1.1.1.-, 1.1.1.298
   Hydracrylic acid + NADP ⇌ 3-Oxopropanoate + NADPH + H+  (cytosol)
   Genes: seqi:A6J79_06635 or mut:GVT53_16195 or amyt:AMYT_0392

2. R09983 (rxn16829_c), EC 3.5.1.-
   (2Z)-3-aminoprop-2-enoate + H2O + H+ ⇌ NH3 + 3-Oxopropanoate  (cytosol)
   Genes: aht:ANTHELSMS3_02577

3. ODCase (rxn38244_c), EC 4.1.1.23
   Orotidylic acid + H+ → CO2 + UMP  (cytosol)
   Genes: stj:SALIVA_1119

4. Ump Kinase (rxn32095_c), EC 2.7.4.14, 2.7.4.22, 2.7.4.4
   ATP + H+ + UMP ⇌ ADP + UDP  (cytosol)
   Genes: ssr:SALIVB_0434 or ssr:SALIVB_1120

5. Rxnqt-4150 (rxn31059_c), EC 3.1.3.5
   H2O + UMP → Uridine + Phosphate  (cytosol)
   Genes: bih:BIP78_1623 or paee:R70331_06225 or llm:llmg_0192 or nmk:CHR53_23625 or ssr:SALIVB_1016

6. Cytidine Deaminase (rxn33463_c), EC 3.5.4.5
   H2O + H+ + Cytidine ⇌ NH3 + Uridine  (cytosol)
   Genes: sip:N597_01775 or strs:SSAL8618_06055 or sagp:V193_04415

7. Uridine:Phosphate Alpha-D-Ribosyltransferase (rxn01366_c), EC 2.4.2.2, 2.4.2.3
   Phosphate + Uridine ⇌ Uracil + Ribose 1-phosphate  (cytosol)
   Genes: stf:Ssal_00947 or spoa:EQM13_03920

8. deoxyuridine:orthophosphate 2-deoxy-D-ribosyltransferase (rxn01799_c), EC 2.4.2.1, 2.4.2.23, 2.4.2.3
   Phosphate + Deoxyuridine ⇌ Uracil + deoxyribose-1-phosphate  (cytosol)
   Genes: stf:Ssal_00947 or spoa:EQM13_03920 or ssr:SALIVB_0942 or stf:Ssal_01032

9. UMP diphosphorylase (rxn29942_c), EC 2.4.2.9
   Uracil + PRPP → PPi + H+ + UMP  (cytosol)
   Genes: stc:str0523 or ssr:SALIVB_0353

10. ITP:uridine 5'-phosphotransferase (rxn00715_c), EC 2.7.1.48
   ITP + Uridine ⇌ IDP + H+ + UMP  (cytosol)
   Genes: stj:SALIVA_0810 or lwa:SAMEA4504053_2051

11. ITP:cytidine 5'-phosphotransferase (rxn00707_c), EC 2.7.1.48
   ITP + Cytidine ⇌ CMP + H+ + IDP  (cytosol)
   Genes: stj:SALIVA_0810 or lwa:SAMEA4504053_2051

12. dUTP:uridine 5'-phosphotransferase (rxn01679_c), EC 2.7.1.48
   Uridine + dUTP ⇌ H+ + UMP + dUDP  (cytosol)
   Genes: stj:SALIVA_0810 or lwa:SAMEA4504053_2051

13. dGTP:uridine 5'-phosphotransferase (rxn01370_c), EC 2.7.1.48
   dGTP + Uridine ⇌ H+ + UMP + dGDP  (cytosol)
   Genes: stj:SALIVA_0810 or lwa:SAMEA4504053_2051

14. GTP:uridine 5'-phosphotransferase (rxn38833_c), EC 2.7.1.48
   GTP + Uridine ⇌ GDP + H+ + UMP  (cytosol)
   Genes: stj:SALIVA_0810 or lwa:SAMEA4504053_2051

15. UTP:uridine 5'-phosphotransferase (rxn00712_c), EC 2.7.1.48
   UTP + Uridine ⇌ UDP + H+ + UMP  (cytosol)
   Genes: stj:SALIVA_0810 or lwa:SAMEA4504053_2051

16. dCTP:uridine 5'-phosphotransferase (rxn01674_c), EC 2.7.1.48
   Uridine + dCTP ⇌ H+ + UMP + dCDP  (cytosol)
   Genes: stj:SALIVA_0810 or lwa:SAMEA4504053_2051

17. dTTP:uridine 5'-phosphotransferase (rxn01516_c), EC 2.7.1.48
   Uridine + TTP ⇌ H+ + UMP + dTDP  (cytosol)
   Genes: stj:SALIVA_0810 or lwa:SAMEA4504053_2051

18. ATP:uridine 5'-phosphotransferase (rxn38831_c), EC 2.7.1.48
   ATP + Uridine ⇌ ADP + H+ + UMP  (cytosol)
   Genes: stj:SALIVA_0810 or lwa:SAMEA4504053_2051

19. dATP:uridine 5'-phosphotransferase (rxn01129_c), EC 2.7.1.48
   dATP + Uridine ⇌ H+ + UMP + dADP  (cytosol)
   Genes: stj:SALIVA_0810 or lwa:SAMEA4504053_2051

20. dATP:cytidine 5'-phosphotransferase (rxn01128_c), EC 2.7.1.48
   dATP + Cytidine ⇌ CMP + H+ + dADP  (cytosol)
   Genes: stj:SALIVA_0810 or lwa:SAMEA4504053_2051

21. dTTP:cytidine 5'-phosphotransferase (rxn01515_c), EC 2.7.1.48
   TTP + Cytidine ⇌ dTDP + CMP + H+  (cytosol)
   Genes: stj:SALIVA_0810 or lwa:SAMEA4504053_2051

22. Thymidylate Kinase (rxn33672_c), EC 2.7.4.12, 2.7.4.13, 2.7.4.9
   ATP + H+ + dTMP ⇌ ADP + dTDP  (cytosol)
   Genes: seqi:A6J79_05385

23. Dtdp Phosphotransferase (rxn32898_c), EC 2.7.4.6
   ATP + dTDP ⇌ ADP + TTP  (cytosol)
   Genes: strs:SSAL8618_05765

24. Cytidylate Kinase (rxn28376_c), EC 2.7.4.14, 2.7.4.25
   dCMP + ATP + H+ ⇌ dCDP + ADP  (cytosol)
   Genes: ssr:SALIVB_1120

25. 2'-Deoxycytidine diphosphate:oxidized-thioredoxin 2'-oxidoreductase (rxn30430_c), EC 1.17.4.1
   CDP + trdrd ⇌ H2O + dCDP + trdox  (cytosol)
   Genes: abi:Aboo_1160 or jpo:G7058_09485 or seqi:A6J79_06865 or saf:SULAZ_0115 or stf:Ssal_01369

26. dCTP:cytidine 5'-phosphotransferase (rxn01705_c), EC 2.7.1.48
   dCTP + Cytidine ⇌ CMP + H+ + dCDP  (cytosol)
   Genes: stj:SALIVA_0810 or lwa:SAMEA4504053_2051

27. Dcdp Phosphotransferase (rxn32308_c), EC 2.7.4.6
   ATP + dCDP ⇌ ADP + dCTP  (cytosol)
   Genes: strs:SSAL8618_05765

28. Thioredoxin Reductase (Nadph) (rxn32758_c), EC 1.6.4.5, 1.8.1.9
   trdox + NADPH + H+ ⇌ trdrd + NADP  (cytosol)
   Genes: bprc:D521_1445 or psea:WY02_20025 or ssr:SALIVB_1768 or mrs:Murru_3276 or pasa:BAOM_2122 or git:C6V83_10585 or taci:TDSAC_0959

29. 2'-Deoxyuridine 5'-diphosphate:oxidized-thioredoxin (rxn30431_c), EC 1.17.4.1
   UDP + trdrd ⇌ dUDP + H2O + trdox  (cytosol)
   Genes: abi:Aboo_1160 or jpo:G7058_09485 or seqi:A6J79_06865 or saf:SULAZ_0115 or stf:Ssal_01369

30. dUTP:cytidine 5'-phosphotransferase (rxn01706_c), EC 2.7.1.48
   dUTP + Cytidine ⇌ CMP + H+ + dUDP  (cytosol)
   Genes: stj:SALIVA_0810 or lwa:SAMEA4504053_2051

31. ATP:dUMP phosphotransferase (rxn30447_c), EC 2.7.4.4, 2.7.4.9
   ATP + H+ + dUMP ⇌ ADP + dUDP  (cytosol)
   Genes: seqi:A6J79_05385

32. Dudp Phosphotransferase (rxn33340_c), EC 2.7.4.6
   ATP + dUDP ⇌ ADP + dUTP  (cytosol)
   Genes: strs:SSAL8618_05765

33. Dutp Pyrophosphatase (rxn32257_c), EC 3.6.1.19, 3.6.1.23
   dUTP + H2O → PPi + 2 H+ + dUMP  (cytosol)
   Genes: strs:SSAL8618_01610 or htq:FRZ44_51300 or ntr:B0W44_04475 or aaxa:NCTC10138_00612 or ssr:SALIVB_1964

34. ATP:deoxyuridine 5'-phosphotransferase (rxn01518_c), EC 2.7.1.21
   Deoxyuridine + ATP ⇌ dUMP + ADP + H+  (cytosol)
   Genes: stj:SALIVA_1264

35. 5'-Nucleotidase (Dump) (rxn29956_c), EC 3.1.3.5
   H2O + dUMP → Phosphate + Deoxyuridine  (cytosol)
   Genes: bih:BIP78_1623 or paee:R70331_06225 or llm:llmg_0192 or nmk:CHR53_23625 or ssr:SALIVB_1016

36. Deoxycytidine aminohydrolase (rxn01800_c), EC 3.5.4.14, 3.5.4.5
   H2O + H+ + Deoxycytidine ⇌ NH3 + Deoxyuridine  (cytosol)
   Genes: sip:N597_01775 or strs:SSAL8618_06055 or sagp:V193_04415

37. Dcmp Aminohydrolase (rxn31917_c), EC 3.5.4.12
   H2O + H+ + dCMP ⇌ NH3 + dUMP  (cytosol)
   Genes: ssah:HSISS4_01647

38. 5,10-Methylenetetrahydrofolate:dUMP C-methyltransferase (rxn32556_c), EC 2.1.1.45
   5-10-Methylenetetrahydrofolate + dUMP → dTMP + Dihydrofolate  (cytosol)
   Genes: seqi:A6J79_05865

39. ATP:thymidine 5'-phosphotransferase (rxn01143_c), EC 2.7.1.21
   Thymidine + ATP ⇌ dTMP + ADP + H+  (cytosol)
   Genes: stj:SALIVA_1264

40. 5'-nucleotidase (dTMP) (rxn29955_c), EC 3.1.3.35, 3.1.3.5
   H2O + dTMP → Phosphate + Thymidine  (cytosol)
   Genes: bih:BIP78_1623 or paee:R70331_06225 or llm:llmg_0192 or nmk:CHR53_23625 or ssr:SALIVB_1016

41. Thymidine:Phosphate Deoxy-Alpha-D-Ribosyltransferase (rxn01146_c), EC 2.4.2.2, 2.4.2.4
   Phosphate + Thymidine ⇌ deoxyribose-1-phosphate + Thymine  (cytosol)
   Genes: stf:Ssal_00947

42. dGTP:cytidine 5'-phosphotransferase (rxn01510_c), EC 2.7.1.48
   dGTP + Cytidine ⇌ CMP + H+ + dGDP  (cytosol)
   Genes: stj:SALIVA_0810 or lwa:SAMEA4504053_2051

43. Cytidine:orthophosphate alpha-D-ribosyltransferase (rxn01648_c), EC 2.4.2.2
   Cytosine + Ribose 1-phosphate → Phosphate + Cytidine  (cytosol)
   Genes: stf:Ssal_00947

44. UTP:cytidine 5'-phosphotransferase (rxn00368_c), EC 2.7.1.48
   UTP + Cytidine ⇌ UDP + CMP + H+  (cytosol)
   Genes: stj:SALIVA_0810 or lwa:SAMEA4504053_2051

45. ATP:cytidine 5'-phosphotransferase (rxn00365_c), EC 2.7.1.-, 2.7.1.213, 2.7.1.48
   ATP + Cytidine ⇌ ADP + CMP + H+  (cytosol)
   Genes: stj:SALIVA_0810 or lwa:SAMEA4504053_2051

46. GTP:cytidine 5'-phosphotransferase (rxn00369_c), EC 2.7.1.-, 2.7.1.48
   GTP + Cytidine ⇌ GDP + CMP + H+  (cytosol)
   Genes: stj:SALIVA_0810 or lwa:SAMEA4504053_2051

47. Cytidylate Kinase (rxn27766_c), EC 2.7.4.14, 2.7.4.25
   CMP + ATP + H+ ⇌ CDP + ADP  (cytosol)
   Genes: ssr:SALIVB_1120

48. ATP:CDP phosphotransferase (rxn32981_c), EC 2.7.4.6
   ATP + CDP ⇌ ADP + CTP  (cytosol)
   Genes: strs:SSAL8618_05765

49. Cytidine-5'-Monophosphate Phosphohydrolase (rxn32982_c), EC 3.1.3.5, 3.1.3.91
   H2O + CMP → Cytidine + Phosphate  (cytosol)
   Genes: bih:BIP78_1623 or paee:R70331_06225 or llm:llmg_0192 or nmk:CHR53_23625 or ssr:SALIVB_1016

50. CARBPSYN-RXN (rxn38060_c), EC 6.3.5.5
   H2CO3 + H2O + 2 ATP + L-Glutamine → Carbamoylphosphate + 2 ADP + Phosphate + L-Glutamate + 2 H+  (cytosol)
   Genes: haxi:HAALTHF_04080n or stj:SALIVA_0507 or stj:SALIVA_0508

51. ASPCARBTRANS-RXN (rxn35448_c), EC 2.1.3.2
   L-Aspartate + Carbamoylphosphate → N-Carbamoyl-L-aspartate + Phosphate + H+  (cytosol)
   Genes: stf:Ssal_01641

52. Dihydroorotase (rxn35449_c), EC 3.5.2.3
   H+ + N-Carbamoyl-L-aspartate ⇌ H2O + S-Dihydroorotate  (cytosol)
   Genes: ssah:HSISS4_00907

53. (S)-Dihydroorotate:Nad+ Oxidoreductase (rxn01361_c), EC 1.3.1.14, 1.3.3.2
   S-Dihydroorotate + NAD ⇌ Orotate + NADH + H+  (cytosol)
   Genes: stf:Ssal_01079 or cki:Calkr_1374

54. OPRT (rxn38243_c), EC 2.4.2.10
   PPi + H+ + Orotidylic acid ⇌ PRPP + Orotate  (cytosol)
   Genes: ssr:SALIVB_1012

55. Dihydroorotate Dehydrogenase (Ambiguous) (rxn38082_c), EC 1.3.3.1, 1.3.98.1
   O2 + S-Dihydroorotate → H2O2 + Orotate  (cytosol)
   Genes: ssr:SALIVB_1200

56. 2',3'-Cyclic UMP 3'-nucleotidohydrolase (rxn19341_c), EC 3.1.4.16
   2',3'-Cyclic UMP + H2O ⇌ 3'-UMP + H+  (cytosol)
   Genes: nmk:CHR53_23625 or seqi:A6J79_03745 or ssr:SALIVB_1016

57. 3'-nucleotidase (3'-UMP) (rxn17767_c), EC 3.1.3.6
   H2O + 3'-UMP → Phosphate + Uridine  (cytosol)
   Genes: nmk:CHR53_23625 or seqi:A6J79_03745 or ssr:SALIVB_1016

58. 2',3'-Cyclic CMP 3'-nucleotidohydrolase (rxn19340_c), EC 3.1.4.16
   2',3'-Cyclic CMP + H2O ⇌ 3'-CMP + H+  (cytosol)
   Genes: nmk:CHR53_23625 or seqi:A6J79_03745 or ssr:SALIVB_1016

59. 3'-nucleotidase (3'-cMP) (rxn17766_c), EC 3.1.3.6
   H2O + 3'-CMP → Phosphate + Cytidine  (cytosol)
   Genes: nmk:CHR53_23625 or seqi:A6J79_03745 or ssr:SALIVB_1016

60. ATP:UDP phosphotransferase (rxn33550_c), EC 2.7.4.6
   ATP + UDP ⇌ ADP + UTP  (cytosol)
   Genes: strs:SSAL8618_05765

61. CTP synthase (rxn33242_c), EC 6.3.4.2
   UTP + H2O + ATP + L-Glutamine → CTP + ADP + Phosphate + L-Glutamate + 2 H+  (cytosol)
   Genes: stf:Ssal_02036

62. Utp:Ammonia Ligase (Adp-Forming) (rxn32058_c), EC 6.3.4.2
   ATP + NH3 + UTP → ADP + Phosphate + CTP + 2 H+  (cytosol)
   Genes: stf:Ssal_02036

63. Atp:2'-Deoxy-5-Hydroxymethylcytidine-5'-Diphosphate Phosphotransferase (rxn00107_c), EC 2.7.4.6
   2'-Deoxy-5-hydroxymethylcytidine-5'-diphosphate + ATP ⇌ 2'-Deoxy-5-hydroxymethylcytidine-5'-triphosphate + ADP  (cytosol)
   Genes: strs:SSAL8618_05765

64. 5'-Nucleotidase (Dcmp) (rxn29952_c), EC 3.1.3.-, 3.1.3.5
   H2O + dCMP → Deoxycytidine + Phosphate  (cytosol)
   Genes: bih:BIP78_1623 or paee:R70331_06225 or llm:llmg_0192 or nmk:CHR53_23625 or ssr:SALIVB_1016

65. ATP:deoxycitidine 5'-phosphotransferase (rxn01220_c), EC 2.7.1.145, 2.7.1.74
   ATP + Deoxycytidine ⇌ ADP + H+ + dCMP  (cytosol)
   Genes: scn:Solca_2102